v4.1.2 (Halion1/dFBA-Y.lipo): Aminoacyl-tRNA biosynthesis
Organism: Yarrowia lipolytica
36 reactions and 35 genes.

reaction | equation | compartment | EC | gene rule | PMID
alanyl-tRNA synthetase | ATP + L-alanine + tRNA(Ala) -> AMP + diphosphate + Ala-tRNA(Ala) | cytoplasm | 6.1.1.7 | YALI0B04180g | 7761427
amidase | 4-guanidinobutanamide + H2O -> 4-guanidinobutanoic acid + ammonium | cytoplasm | 6.3.5.7 | YALI0F23441g | -
arginyl-tRNA synthetase | ATP + L-arginine + tRNA(Arg) -> AMP + Arg-tRNA(Arg) + diphosphate | cytoplasm | 6.1.1.19 | YALI0E17985g | -
arginyl-tRNA synthetase | ATP + L-arginine + tRNA(Arg), mitchondrial -> AMP + Arg-tRNA(Arg) + diphosphate | mitochondrion | 6.1.1.19 | YALI0E17985g | -
Asparaginyl-tRNA synthetase | ATP + L-asparagine + tRNA(Asn) -> AMP + Asn-tRNA(Asn) + diphosphate | cytoplasm | 6.1.1.22 | YALI0E05005g | 9605503
asparaginyl-tRNA synthetase, miotchondrial | ATP + L-asparagine + tRNA(Asn), mitchondrial -> AMP + diphosphate + Asn-tRNA(Asn) | mitochondrion | 6.1.1.22 | YALI0E04939g | 9605503
Aspartyl-tRNA synthetase | ATP + L-aspartate + tRNA(Asp) -> AMP + Asp-tRNA(Asp) + diphosphate | cytoplasm | 6.1.1.12 | YALI0D22264g | 3902099
Aspartyl-tRNA synthetase | ATP + L-aspartate + tRNA(Asp), mitchondrial -> AMP + Asp-tRNA(Asp) + diphosphate | mitochondrion | 6.1.1.12 | YALI0F26433g | 2668951
cysteinyl-tRNA synthetase | ATP + L-cysteine + tRNA(Cys) -> AMP + Cys-tRNA(Cys) + diphosphate | cytoplasm | 6.1.1.16 | YALI0D15268g | 9523015
glutaminyl-tRNA synthetase | ATP + L-glutamine + tRNA(Gln) -> AMP + diphosphate + Gln-tRNA(Gln) | cytoplasm | 6.1.1.18 | YALI0C03674g | 2991203
glutamyl-tRNA synthetase | ATP + L-glutamate + tRNA(Glu) -> AMP + diphosphate + Glu-tRNA(Glu) | cytoplasm | 6.1.1.17 | YALI0E28468g | -
glutamyl-tRNA synthetase | ATP + L-glutamate + tRNA(Glu), mitchondrial -> AMP + diphosphate + Glu-tRNA(Glu) | mitochondrion | 6.1.1.17 | YALI0E17919g | 7607232
glycyl-tRNA synthetase | ATP + L-glycine + tRNA(Gly) -> AMP + diphosphate + Gly-tRNA(Gly) | cytoplasm | 6.1.1.14 | YALI0E14597g | 10874035
histidyl-tRNA synthetase | ATP + L-histidine + tRNA(His) -> AMP + diphosphate + His-tRNA(His) | cytoplasm | 6.1.1.21 | YALI0E13123g | 1459448
histidyl-tRNA synthetase | ATP + L-histidine + tRNA(His), mitchondrial -> AMP + diphosphate + His-tRNA(His) | mitochondrion | 6.1.1.21 | YALI0E13123g | 1459448
isoleucyl-tRNA synthetase | ATP + L-isoleucine + tRNA(Ile) -> AMP + diphosphate + Ile-tRNA(Ile) | cytoplasm | 6.1.1.5 | YALI0A00264g | 7619074
isoleucyl-tRNA synthetase | ATP + L-isoleucine + tRNA(Ile), mitchondrial -> AMP + diphosphate + Ile-tRNA(Ile) | mitochondrion | 6.1.1.5 | YALI0C10780g | 7607232
leucyl-tRNA synthetase | ATP + L-leucine + tRNA(Leu) -> AMP + diphosphate + Leu-tRNA(Leu) | cytoplasm | 6.1.1.4 | YALI0E24607g | 9742237
leucyl-tRNA synthetase | ATP + L-leucine + tRNA(Leu), mitchondrial -> AMP + diphosphate + Leu-tRNA(Leu) | mitochondrion | 6.1.1.4 | YALI0F02299g | 1990003
lysyl-tRNA synthetase | ATP + L-lysine + tRNA(Lys) -> AMP + diphosphate + Lys-tRNA(Lys) | cytoplasm | 6.1.1.6 | YALI0F16291g | 2903861
lysyl-tRNA synthetase | ATP + L-lysine + tRNA(Lys), mitchondrial -> AMP + diphosphate + Lys-tRNA(Lys) | mitochondrion | 6.1.1.6 | YALI0D23639g | 2016746
methionyl-tRNA synthetase | ATP + L-methionine + tRNA(Met) -> AMP + diphosphate + Met-tRNA(Met) | cytoplasm | 6.1.1.10 | YALI0F29843g | 6304034
methionyl-tRNA synthetase | ATP + L-methionine + tRNA(Met), mitchondrial -> AMP + diphosphate + Met-tRNA(Met) | mitochondrion | 6.1.1.10 | YALI0D03619g | 2645139
methionyl-tRNA formyltransferase | 10-formyl-THF + Met-tRNA(Met) -> fMet-tRNA(fMet) + H+ + THF | mitochondrion | 2.1.2.9 | YALI0F06820g | -
phenylalanyl-tRNA synthetase | ATP + L-phenylalanine + tRNA(Phe) -> AMP + diphosphate + Phe-tRNA(Phe) | cytoplasm | 6.1.1.20 | YALI0D16643g and YALI0E22979g | 3049607
phenylalanyl-tRNA synthetase | ATP + L-phenylalanine + tRNA(Phe), mitchondrial -> AMP + diphosphate + Phe-tRNA(Phe) | mitochondrion | 6.1.1.20 | YALI0C18535g | 3029120
prolyl-tRNA synthetase | ATP + L-proline + tRNA(Pro) -> AMP + diphosphate + H+ + Pro-tRNA(Pro) | cytoplasm | 6.1.1.15 | YALI0E05027g | -
seryl-tRNA synthetase | ATP + L-serine + tRNA(Ser) -> AMP + diphosphate + Ser-tRNA(Ser) | cytoplasm | 6.1.1.11 | YALI0B05918g or YALI0F02629g | 3031581
threonyl-tRNA synthetase | ATP + L-threonine + tRNA(Thr) -> AMP + diphosphate + Thr-tRNA(Thr) | cytoplasm | 6.1.1.3 | YALI0A09427g or YALI0F11231g | 2995918
threonyl-tRNA synthetase | ATP + L-threonine + tRNA(Thr), mitchondrial -> AMP + diphosphate + Thr-tRNA(Thr) | mitochondrion | 6.1.1.3 | YALI0A09427g or YALI0F11231g | 2999113
tryptophanyl-tRNA synthetase | ATP + L-tryptophan + tRNA(Trp) -> AMP + diphosphate + Trp-tRNA(Trp) | cytoplasm | 6.1.1.2 | YALI0B08943g | 9046085
tryptophanyl-tRNA synthetase | ATP + L-tryptophan + tRNA(Trp), mitchondrial -> AMP + diphosphate + Trp-tRNA(Trp) | mitochondrion | 6.1.1.2 | YALI0C18425g | 2999114
tyrosyl-tRNA synthetase | ATP + L-tyrosine + tRNA(Tyr) -> AMP + diphosphate + Tyr-tRNA(Tyr) | cytoplasm | 6.1.1.1 | YALI0C15224g | 8509419
tyrosyl-tRNA synthetase | ATP + L-tyrosine + tRNA(Tyr), mitchondrial -> AMP + diphosphate + Tyr-tRNA(Tyr) | mitochondrion | 6.1.1.1 | YALI0E29139g | 3315228
valyl-tRNA synthetase | ATP + L-valine + tRNA(Val) -> AMP + diphosphate + Val-tRNA(Val) | cytoplasm | 6.1.1.9 | YALI0F20218g | 3294828
valyl-tRNA synthetase | ATP + L-valine + tRNA(Val), mitchondrial -> AMP + diphosphate + Val-tRNA(Val) | mitochondrion | 6.1.1.9 | YALI0F20218g | 3294828